Vitamin B12 metabolism in Escherichia coli KTE102
Subsystem of AGORA2 Escherichia coli KTE102, a genome-scale metabolic model of Escherichia coli KTE102, version 2.01. It holds 21 reactions and 14 genes.

1. adenosylcobinamide amidohydrolase (ADCOBASr), EC 3.5.1.90
   adenosyl-cobyric acid + 1-Aminopropan-2-ol <-> Adenosyl cobinamide + Water  (cytosol)
   Genes: WP_001300506.1

2. Adenosyl cobinamide kinase (ADOCBIK), EC 2.7.1.156
   Adenosyl cobinamide + ATP -> Adenosyl cobinamide phosphate + ADP + proton  (cytosol)
   Genes: A1WO_RS06275 or (A1WO_RS15655 or WP_016244261.1)

3. Adenosyl cobinamide phosphate guanyltransferase (ACBIPGT), EC 2.7.1.156
   Adenosyl cobinamide phosphate + GTP + proton -> Adenosine-GDP-cobinamide + Diphosphate  (cytosol)
   Genes: 1182701.3.3505_35.peg

4. Adenosylcobalamin 5-phosphate synthase (ADOCBLS), EC 3.1.3.73
   Adenosine-GDP-cobinamide + N1-(alpha-D-ribosyl)-5,6-dimethylbenzimidazole -> Adenosylcobalamin + GMP + proton  (cytosol)
   Genes: 1182701.3.3504_37.peg

5. cob(I)alamin adenosyltransferase (CBLAT), EC 2.5.1.17
   ATP + Cob(I)alamin + proton <-> Adenosylcobalamin + triphosphate(5-)  (cytosol)

6. Cobinamide adenyltransferase (CBIAT), EC 2.5.1.17
   ATP + Cobinamide + proton <-> Adenosyl cobinamide + triphosphate(5-)  (cytosol)
   Genes: A1WO_RS09850

7. Adenosyl cobinamide kinase (GTP) (ADOCBIK2), EC 2.7.1.156
   Adenosyl cobinamide + GTP -> Adenosyl cobinamide phosphate + GDP + proton  (cytosol)
   Genes: A1WO_RS06275 or (WP_016244261.1 or A1WO_RS15655)

8. adenosylcobinamide-phosphate synthase (ADCPS1), EC 6.3.1.10
   adenosyl-cobyric acid + 1-Aminopropan-2-ol + ATP -> Adenosyl cobinamide + ADP + proton + hydrogenphosphate  (cytosol)
   Genes: 1182701.3.2542.peg

9. adenosylcobinamide-phosphate synthase (ADCPS2), EC 6.3.1.10
   adenosyl-cobyric acid + D-1-Aminopropan-2-ol O-phosphate + ATP -> Adenosyl cobinamide phosphate + ADP + proton + hydrogenphosphate  (cytosol)
   Genes: 1182701.3.2542.peg

10. precorrin-4 C11-methyltransferase (CPC4MT), EC 2.1.1.133
   S-Adenosyl-L-methionine + cobalt-precorrin 4 -> S-Adenosyl-L-homocysteine + cobalt-precorrin 5 + proton  (cytosol)

11. S adenosyl L methionine precorrin 1 C methyltransferase (P1CM)
   S-Adenosyl-L-methionine + Precorrin 1 <-> S-Adenosyl-L-homocysteine + dihydrosirohydrochlorin  (cytosol)
   Genes: A1WO_RS21495

12. S adenosyl L methionine uroporphyrinogen III C methyltransferase (UPP3MT3)
   S-Adenosyl-L-methionine + Uroporphyrinogen III <-> S-Adenosyl-L-homocysteine + proton + Precorrin 1  (cytosol)
   Genes: A1WO_RS21495

13. sirohydrochlorin dehydrogenase (NAD) (SHCHD2), EC 1.3.1.76, 2.1.1.107
   dihydrosirohydrochlorin + Nicotinamide adenine dinucleotide -> proton + Nicotinamide adenine dinucleotide - reduced + sirohydrochlorin  (cytosol)
   Genes: 1182701.3.256_1.peg or 1182701.3.256_1.peg

14. sirohydrochlorin ferrochelatase (SHCHF), EC 2.1.1.107, 1.3.1.76, 4.99.1.4
   Fe2+ + sirohydrochlorin -> 3 proton + Siroheme  (cytosol)
   Genes: A1WO_RS21495

15. precorrin-5 C1-methyltransferase (CPC5MT), EC 2.1.1.-
   S-Adenosyl-L-methionine + cobalt-precorrin 5 + Water -> Acetaldehyde + S-Adenosyl-L-homocysteine + cobalt-precorrin 6 + proton  (cytosol)

16. Oxygen Independent coproporphyrinogen-III oxidase (CPPPGO2), EC 1.3.99.22
   2 S-Adenosyl-L-methionine + Coproporphyrinogen III -> 2 Carbon dioxide + 2 5-Deoxyadenosine + 2 L-methionine + Protoporphyrinogen IX  (cytosol)
   Genes: A1WO_RS18925

17. protoporphyrinogen oxidase (anaerobic) (PPPGO3), EC 1.3.3.4
   3 Fumarate + Protoporphyrinogen IX -> Protoporphyrin + 3 Succinate  (cytosol)
   Genes: A1WO_RS19005

18. cob(II)yrinic acid a,c-diamide reductase (CYRDAR), EC 1.16.8.1
   2 Cob(II)yrinate a,c diamide + Nicotinamide adenine dinucleotide - reduced -> 2 Cob(I)yrinate a,c diamide + proton + Nicotinamide adenine dinucleotide  (cytosol)

19. cob(I)yrinic acid a,c-diamide adenosyltransferase (CYRDAAT), EC 2.5.1.17
   ATP + Cob(I)yrinate a,c diamide + proton -> Adenosyl cobyrinate diamide + triphosphate(5-)  (cytosol)
   Genes: 1182701.3.2745_29.peg

20. L threonine kinase (LTHRK), EC 2.7.1.177
   ATP + L-threonine -> ADP + proton + L-Threonine O-3-phosphate  (cytosol)

21. alpha-ribazole 5-phosphate phosphatase (RZ5PP), EC 3.1.3.-
   N1-(5-Phospho-alpha-D-ribosyl)-5,6-dimethylbenzimidazole + Water -> hydrogenphosphate + N1-(alpha-D-ribosyl)-5,6-dimethylbenzimidazole  (cytosol)
   Genes: A1WO_RS13030